A KEGG organism pathway
Organism: Pseudomonas putida F1 (Prokaryotes > Bacteria > other Gammaproteobacteria > Pseudomonas)
Projected from a reference pathway through KEGG orthologs, so not all of it need apply to this organism.

## Reaction sequence 1
1) Pyruvate + Thiamin diphosphate => 2-(alpha-Hydroxyethyl)thiamine diphosphate. Pyruvate + Thiamin diphosphate <=> 2-(alpha-Hydroxyethyl)thiamine diphosphate + CO2 (R00014, EC 1.2.4.1). Catalysed by pyruvate dehydrogenase E1 component: Pput_0364.
2) 2-(alpha-Hydroxyethyl)thiamine diphosphate + Enzyme N6-(lipoyl)lysine <=> [Dihydrolipoyllysine-residue acetyltransferase] S-acetyldihydrolipoyllysine + Thiamin diphosphate (R03270, EC 1.2.4.1). Catalysed by pyruvate dehydrogenase E1 component: Pput_0364.
3) [Dihydrolipoyllysine-residue acetyltransferase] S-acetyldihydrolipoyllysine => Acetyl-CoA + Enzyme N6-(dihydrolipoyl)lysine. Acetyl-CoA + Enzyme N6-(dihydrolipoyl)lysine <=> CoA + [Dihydrolipoyllysine-residue acetyltransferase] S-acetyldihydrolipoyllysine (R02569, EC 2.3.1.12). Catalysed by pyruvate dehydrogenase E2 component (dihydrolipoyllysine-residue acetyltransferase): Pput_0363, Pput_0592.
Alternative to steps 1-3: Pyruvate => Acetyl-CoA. Pyruvate + CoA + NAD+ <=> Acetyl-CoA + CO2 + NADH + H+ (R00209, EC 1.2.1.104). Catalysed by pyruvate dehydrogenase E1 component: Pput_0364; dihydrolipoyl dehydrogenase: Pput_1450, Pput_1667, Pput_5274; pyruvate dehydrogenase E2 component (dihydrolipoyllysine-residue acetyltransferase): Pput_0363, Pput_0592.
4) Enzyme N6-(dihydrolipoyl)lysine <=> Enzyme N6-(lipoyl)lysine. Enzyme N6-(dihydrolipoyl)lysine + NAD+ <=> Enzyme N6-(lipoyl)lysine + NADH + H+ (R07618, EC 1.8.1.4). Catalysed by dihydrolipoyl dehydrogenase: Pput_1450, Pput_1667, Pput_5274.

## Reaction sequence 2
1) Octanoyl-[acp] => [Lipoyl-carrier protein E2]-N6-octanoyl-L-lysine. Octanoyl-[acp] + Lipoyl-carrier protein E2 <=> [Lipoyl-carrier protein E2]-N6-octanoyl-L-lysine + Acyl-carrier protein (R12427, EC 2.3.1.181). Catalysed by lipoyl(octanoyl) transferase: Pput_4676.
2) [Lipoyl-carrier protein E2]-N6-octanoyl-L-lysine => Enzyme N6-(dihydrolipoyl)lysine. [Lipoyl-carrier protein E2]-N6-octanoyl-L-lysine + [Fe-S] cluster scaffold protein carrying a [4Fe-4S]2+ cluster + 2 S-Adenosyl-L-methionine + 2 Reduced [2Fe-2S] ferredoxin + 8 H+ <=> Enzyme N6-(dihydrolipoyl)lysine + [Fe-S] cluster scaffold protein + 2 Hydrogen sulfide + 4 Fe2+ + 2 L-Methionine + 2 5'-Deoxyadenosine + 2 Oxidized [2Fe-2S] ferredoxin (R12423, EC 2.8.1.8). Catalysed by lipoyl synthase: Pput_4675.
3) From the substrate of step 1: Octanoyl-[acp] => [Glycine cleavage system H]-N6-octanoyl-L-lysine. Octanoyl-[acp] + Glycine cleavage system H <=> [Glycine cleavage system H]-N6-octanoyl-L-lysine + Acyl-carrier protein (R12428, EC 2.3.1.181). Catalysed by lipoyl(octanoyl) transferase: Pput_4676.
4) [Glycine cleavage system H]-N6-octanoyl-L-lysine => Dihydrolipoylprotein. [Glycine cleavage system H]-N6-octanoyl-L-lysine + [Fe-S] cluster scaffold protein carrying a [4Fe-4S]2+ cluster + 2 S-Adenosyl-L-methionine + 2 Reduced [2Fe-2S] ferredoxin + 8 H+ <=> Dihydrolipoylprotein + [Fe-S] cluster scaffold protein + 2 Hydrogen sulfide + 4 Fe2+ + 2 L-Methionine + 2 5'-Deoxyadenosine + 2 Oxidized [2Fe-2S] ferredoxin (R12424, EC 2.8.1.8). Catalysed by lipoyl synthase: Pput_4675.

## Reaction sequence 3
1) Glycine + Lipoylprotein <=> [Protein]-S8-aminomethyldihydrolipoyllysine + CO2 (R03425, EC 1.4.4.2). Catalysed by glycine cleavage system P protein (glycine dehydrogenase): Pput_1025, Pput_5099.
2) [Protein]-S8-aminomethyldihydrolipoyllysine + Tetrahydrofolate <=> Dihydrolipoylprotein + 5,10-Methylenetetrahydrofolate + Ammonia (R04125, EC 2.1.2.10). Catalysed by glycine cleavage system T protein (aminomethyltransferase): Pput_1023, Pput_5101.
3) Dihydrolipoylprotein <=> Lipoylprotein. Dihydrolipoylprotein + NAD+ <=> Lipoylprotein + NADH + H+ (R03815, EC 1.8.1.4). Catalysed by dihydrolipoyl dehydrogenase: Pput_1450, Pput_1667, Pput_5274.
4) From the substrate of step 2: Glycine + Tetrahydrofolate => Ammonia + 5,10-Methylenetetrahydrofolate. Glycine + Tetrahydrofolate + NAD+ <=> 5,10-Methylenetetrahydrofolate + Ammonia + CO2 + NADH + H+ (R01221, EC 1.4.1.27). Catalysed by glycine cleavage system P protein (glycine dehydrogenase): Pput_1025, Pput_5099; dihydrolipoyl dehydrogenase: Pput_1450, Pput_1667, Pput_5274; glycine cleavage system T protein (aminomethyltransferase): Pput_1023, Pput_5101; glycine cleavage system H protein: Pput_1026, Pput_5100.

## Further reactions
Links Enzyme N6-(dihydrolipoyl)lysine + 2-Methylpropanoyl-CoA and [Dihydrolipoyllysine-residue (2-methylpropanoyl)transferase] S-(2-methylpropanoyl)dihydrolipoyllysine. 2-Methylpropanoyl-CoA + Enzyme N6-(dihydrolipoyl)lysine <=> CoA + [Dihydrolipoyllysine-residue (2-methylpropanoyl)transferase] S-(2-methylpropanoyl)dihydrolipoyllysine (R02662, EC 2.3.1.168). Catalysed by 2-oxoisovalerate dehydrogenase E2 component (dihydrolipoyl transacylase): Pput_1451.
Links Enzyme N6-(dihydrolipoyl)lysine + (S)-2-Methylbutanoyl-CoA and [Dihydrolipoyllysine-residue (2-methylpropanoyl)transferase] S-(2-methylbutanoyl)dihydrolipoyllysine. (S)-2-Methylbutanoyl-CoA + Enzyme N6-(dihydrolipoyl)lysine <=> CoA + [Dihydrolipoyllysine-residue (2-methylpropanoyl)transferase] S-(2-methylbutanoyl)dihydrolipoyllysine (R03174, EC 2.3.1.168). Catalysed by 2-oxoisovalerate dehydrogenase E2 component (dihydrolipoyl transacylase): Pput_1451.
Links Enzyme N6-(dihydrolipoyl)lysine + 3-Methylbutanoyl-CoA and [Dihydrolipoyllysine-residue (2-methylpropanoyl)transferase] S-(3-methylbutanoyl)dihydrolipoyllysine. 3-Methylbutanoyl-CoA + Enzyme N6-(dihydrolipoyl)lysine <=> CoA + [Dihydrolipoyllysine-residue (2-methylpropanoyl)transferase] S-(3-methylbutanoyl)dihydrolipoyllysine (R04097, EC 2.3.1.168). Catalysed by 2-oxoisovalerate dehydrogenase E2 component (dihydrolipoyl transacylase): Pput_1451.
2-Oxoglutarate + Thiamin diphosphate => 3-Carboxy-1-hydroxypropyl-ThPP. 2-Oxoglutarate + Thiamin diphosphate <=> 3-Carboxy-1-hydroxypropyl-ThPP + CO2 (R00621, EC 1.2.4.2). Catalysed by 2-oxoglutarate dehydrogenase E1 component: Pput_1665.
3-Carboxy-1-hydroxypropyl-ThPP + Enzyme N6-(lipoyl)lysine <=> [Dihydrolipoyllysine-residue succinyltransferase] S-succinyldihydrolipoyllysine + Thiamin diphosphate (R03316, EC 1.2.4.2). Catalysed by 2-oxoglutarate dehydrogenase E1 component: Pput_1665.
Links Thiamin diphosphate + 3-Methyl-2-oxobutanoic acid and 2-Methyl-1-hydroxypropyl-ThPP. 3-Methyl-2-oxobutanoic acid + Thiamin diphosphate <=> 2-Methyl-1-hydroxypropyl-ThPP + CO2 (R07599, EC 1.2.4.4). Catalysed by 2-oxoisovalerate dehydrogenase E1 component subunit alpha: Pput_1453; 2-oxoisovalerate dehydrogenase E1 component subunit beta: Pput_1452.
Links 2-Methyl-1-hydroxypropyl-ThPP + Enzyme N6-(lipoyl)lysine and Thiamin diphosphate + [Dihydrolipoyllysine-residue (2-methylpropanoyl)transferase] S-(2-methylpropanoyl)dihydrolipoyllysine. 2-Methyl-1-hydroxypropyl-ThPP + Enzyme N6-(lipoyl)lysine <=> [Dihydrolipoyllysine-residue (2-methylpropanoyl)transferase] S-(2-methylpropanoyl)dihydrolipoyllysine + Thiamin diphosphate (R07600, EC 1.2.4.4). Catalysed by 2-oxoisovalerate dehydrogenase E1 component subunit alpha: Pput_1453; 2-oxoisovalerate dehydrogenase E1 component subunit beta: Pput_1452.
Links Thiamin diphosphate + 4-Methyl-2-oxopentanoate and 3-Methyl-1-hydroxybutyl-ThPP. 4-Methyl-2-oxopentanoate + Thiamin diphosphate <=> 3-Methyl-1-hydroxybutyl-ThPP + CO2 (R07601, EC 1.2.4.4). Catalysed by 2-oxoisovalerate dehydrogenase E1 component subunit alpha: Pput_1453; 2-oxoisovalerate dehydrogenase E1 component subunit beta: Pput_1452.
Links 3-Methyl-1-hydroxybutyl-ThPP + Enzyme N6-(lipoyl)lysine and Thiamin diphosphate + [Dihydrolipoyllysine-residue (2-methylpropanoyl)transferase] S-(3-methylbutanoyl)dihydrolipoyllysine. 3-Methyl-1-hydroxybutyl-ThPP + Enzyme N6-(lipoyl)lysine <=> [Dihydrolipoyllysine-residue (2-methylpropanoyl)transferase] S-(3-methylbutanoyl)dihydrolipoyllysine + Thiamin diphosphate (R07602, EC 1.2.4.4). Catalysed by 2-oxoisovalerate dehydrogenase E1 component subunit alpha: Pput_1453; 2-oxoisovalerate dehydrogenase E1 component subunit beta: Pput_1452.
Links Thiamin diphosphate + (S)-3-Methyl-2-oxopentanoic acid and 2-Methyl-1-hydroxybutyl-ThPP. (S)-3-Methyl-2-oxopentanoic acid + Thiamin diphosphate <=> 2-Methyl-1-hydroxybutyl-ThPP + CO2 (R07603, EC 1.2.4.4). Catalysed by 2-oxoisovalerate dehydrogenase E1 component subunit alpha: Pput_1453; 2-oxoisovalerate dehydrogenase E1 component subunit beta: Pput_1452.
Links 2-Methyl-1-hydroxybutyl-ThPP + Enzyme N6-(lipoyl)lysine and Thiamin diphosphate + [Dihydrolipoyllysine-residue (2-methylpropanoyl)transferase] S-(2-methylbutanoyl)dihydrolipoyllysine. 2-Methyl-1-hydroxybutyl-ThPP + Enzyme N6-(lipoyl)lysine <=> [Dihydrolipoyllysine-residue (2-methylpropanoyl)transferase] S-(2-methylbutanoyl)dihydrolipoyllysine + Thiamin diphosphate (R07604, EC 1.2.4.4). Catalysed by 2-oxoisovalerate dehydrogenase E1 component subunit alpha: Pput_1453; 2-oxoisovalerate dehydrogenase E1 component subunit beta: Pput_1452.
[Dihydrolipoyllysine-residue succinyltransferase] S-glutaryldihydrolipoyllysine => Enzyme N6-(dihydrolipoyl)lysine + Glutaryl-CoA. Glutaryl-CoA + Enzyme N6-(dihydrolipoyl)lysine <=> CoA + [Dihydrolipoyllysine-residue succinyltransferase] S-glutaryldihydrolipoyllysine (R02571, EC 2.3.1.61). Catalysed by 2-oxoglutarate dehydrogenase E2 component (dihydrolipoamide succinyltransferase): Pput_1666.
[Dihydrolipoyllysine-residue succinyltransferase] S-succinyldihydrolipoyllysine => Succinyl-CoA + Enzyme N6-(dihydrolipoyl)lysine. Succinyl-CoA + Enzyme N6-(dihydrolipoyl)lysine <=> CoA + [Dihydrolipoyllysine-residue succinyltransferase] S-succinyldihydrolipoyllysine (R02570, EC 2.3.1.61). Catalysed by 2-oxoglutarate dehydrogenase E2 component (dihydrolipoamide succinyltransferase): Pput_1666.

The pathway described above: Lipoic acid metabolism - Pseudomonas putida F1
KEGG pathway ppf00785
Class: Metabolism > Metabolism of cofactors and vitamins

## Modules complete in this genome
Glycine cleavage system (M00621)
Pyruvate oxidation, pyruvate => acetyl-CoA (M00307)
Lipoic acid biosynthesis, plants and bacteria, octanoyl-ACP => dihydrolipoyl-E2/H (M00881)
